Pathway: Xylene degradation - Corynebacterium glutamicum SCgG1
KEGG pathway cgs00622
Organism: Corynebacterium glutamicum SCgG1 (Prokaryotes > Bacteria > Actinomycetota > Corynebacterium)
Derived from the reference map by orthology, which does not show that the pathway is active here.
Class: Metabolism > Xenobiotics biodegradation and metabolism

Benzoate degradation, benzoate => catechol / methylbenzoate => methylcatechol (module M00551, complete in this genome):
1. Benzoate => (1R,6S)-1,6-Dihydroxycyclohexa-2,4-diene-1-carboxylate. Benzoate + NADH + H+ + Oxygen <=> (1R,6S)-1,6-Dihydroxycyclohexa-2,4-diene-1-carboxylate + NAD+ (R05621, EC 1.14.12.10). Catalysed by benzoate/toluate 1,2-dioxygenase subunit alpha: C624_11670; benzoate/toluate 1,2-dioxygenase subunit beta: C624_11675; benzoate/toluate 1,2-dioxygenase reductase component: C624_11680.
2. (1R,6S)-1,6-Dihydroxycyclohexa-2,4-diene-1-carboxylate => Catechol. (1R,6S)-1,6-Dihydroxycyclohexa-2,4-diene-1-carboxylate + NAD+ <=> Catechol + NADH + CO2 + H+ (R00813, EC 1.3.1.25). Catalysed by dihydroxycyclohexadiene carboxylate dehydrogenase: benD (C624_11685).
3. New starting compound: Toluate => cis-1,2-Dihydroxy-4-methylcyclohexa-3,5-diene-1-carboxylate. Toluate + Oxygen + NADH + H+ <=> cis-1,2-Dihydroxy-4-methylcyclohexa-3,5-diene-1-carboxylate + NAD+ (R05290, EC 1.14.12.-). Catalysed by benzoate/toluate 1,2-dioxygenase subunit alpha: C624_11670; benzoate/toluate 1,2-dioxygenase subunit beta: C624_11675; benzoate/toluate 1,2-dioxygenase reductase component: C624_11680.
4. cis-1,2-Dihydroxy-4-methylcyclohexa-3,5-diene-1-carboxylate => 4-Methylcatechol. cis-1,2-Dihydroxy-4-methylcyclohexa-3,5-diene-1-carboxylate + NAD+ <=> 4-Methylcatechol + CO2 + NADH + H+ (R05292, EC 1.3.1.67). Catalysed by dihydroxycyclohexadiene carboxylate dehydrogenase: benD.
5. New starting compound: o-Toluate => 1,2-Dihydroxy-6-methylcyclohexa-3,5-dienecarboxylate. o-Toluate + Oxygen + NADH + H+ <=> 1,2-Dihydroxy-6-methylcyclohexa-3,5-dienecarboxylate + NAD+ (R05428, EC 1.14.12.-). Catalysed by benzoate/toluate 1,2-dioxygenase subunit alpha: C624_11670; benzoate/toluate 1,2-dioxygenase subunit beta: C624_11675; benzoate/toluate 1,2-dioxygenase reductase component: C624_11680.
6. 1,2-Dihydroxy-6-methylcyclohexa-3,5-dienecarboxylate => 2,3-Dihydroxytoluene. 1,2-Dihydroxy-6-methylcyclohexa-3,5-dienecarboxylate + NAD+ <=> 2,3-Dihydroxytoluene + NADH + CO2 + H+ (R05314, EC 1.3.1.68). Catalysed by dihydroxycyclohexadiene carboxylate dehydrogenase: benD.
7. New starting compound: m-Methylbenzoate => 1,6-Dihydroxy-5-methylcyclohexa-2,4-dienecarboxylate. m-Methylbenzoate + NADH + Oxygen + H+ <=> 1,6-Dihydroxy-5-methylcyclohexa-2,4-dienecarboxylate + NAD+ (R05665, EC 1.14.12.-). Catalysed by benzoate/toluate 1,2-dioxygenase subunit alpha: C624_11670; benzoate/toluate 1,2-dioxygenase subunit beta: C624_11675; benzoate/toluate 1,2-dioxygenase reductase component: C624_11680.
8. 1,6-Dihydroxy-5-methylcyclohexa-2,4-dienecarboxylate => 2,3-Dihydroxytoluene. 1,6-Dihydroxy-5-methylcyclohexa-2,4-dienecarboxylate + NAD+ <=> 2,3-Dihydroxytoluene + CO2 + NADH + H+ (R05309, EC 1.3.1.-). Catalysed by dihydroxycyclohexadiene carboxylate dehydrogenase: benD.

Further reactions:
- 4-Methylbenzyl alcohol => p-Tolualdehyde. 4-Methylbenzyl alcohol + NAD+ <=> p-Tolualdehyde + NADH + H+ (R05282, EC 1.1.1.90). Catalysed by aryl-alcohol dehydrogenase: C624_11895, C624_12100.
- 2-Methylbenzyl alcohol => 2-Methylbenzaldehyde. 2-Methylbenzyl alcohol + NAD+ <=> 2-Methylbenzaldehyde + NADH + H+ (R05348, EC 1.1.1.90). Catalysed by aryl-alcohol dehydrogenase: C624_11895, C624_12100.
- 3-Methylbenzyl alcohol => 3-Methylbenzaldehyde. 3-Methylbenzyl alcohol + NAD+ <=> 3-Methylbenzaldehyde + NADH + H+ (R05347, EC 1.1.1.90). Catalysed by aryl-alcohol dehydrogenase: C624_11895, C624_12100.
- 4-Methylcatechol => 2-Hydroxy-5-methyl-cis,cis-muconic semialdehyde. 4-Methylcatechol + Oxygen <=> 2-Hydroxy-5-methyl-cis,cis-muconic semialdehyde (R05295, EC 1.13.11.2). Catalysed by catechol 2,3-dioxygenase: C624_10095.
- Toluate => cis-1,2-Dihydroxy-4-methylcyclohexa-3,5-diene-1-carboxylate. Toluate + Oxygen + NADPH + H+ <=> cis-1,2-Dihydroxy-4-methylcyclohexa-3,5-diene-1-carboxylate + NADP+ (R05291, EC 1.14.12.-). Catalysed by benzoate/toluate 1,2-dioxygenase subunit alpha: C624_11670; benzoate/toluate 1,2-dioxygenase subunit beta: C624_11675; benzoate/toluate 1,2-dioxygenase reductase component: C624_11680.
- cis-1,2-Dihydroxy-4-methylcyclohexa-3,5-diene-1-carboxylate => 4-Methylcatechol. cis-1,2-Dihydroxy-4-methylcyclohexa-3,5-diene-1-carboxylate + NADP+ <=> 4-Methylcatechol + CO2 + NADPH + H+ (R05293, EC 1.3.1.67). Catalysed by dihydroxycyclohexadiene carboxylate dehydrogenase: benD.
- 2,3-Dihydroxytoluene => 2-Hydroxy-6-keto-2,4-heptadienoate. 2,3-Dihydroxytoluene + Oxygen <=> 2-Hydroxy-6-keto-2,4-heptadienoate (R04089, EC 1.13.11.2). Catalysed by catechol 2,3-dioxygenase: C624_10095.

Modules complete in this genome:
- Benzoate degradation, benzoate => catechol / methylbenzoate => methylcatechol (M00551)
